One subsystem of Path2Models BMID000000142309, a genome-scale metabolic model of Helicobacter cinaedi ATCC BAA-847: 38 reactions and 35 genes.
The model assigns no subsystems; reactions are grouped by the KEGG pathway of their KEGG reaction, so a group may be only a fragment of its pathway. Arrows are two-way because the pipeline did not curate directions.

reaction | equation | compartment | EC | gene rule | PMID
ATP:UMP phosphotransferase | UDP + ADP <-> ATP + UMP(2-) | intracellular | 2.7.4.14, 2.7.4.22, 2.7.4.25, 2.7.4.4 | HCBAA847_0371 | -
UMP:diphosphate phospho-alpha-D-ribosyltransferase | uracil + 5-phosphoribosyl diphosphate <-> diphosphate(3-) + UMP(2-) | intracellular | 2.4.2.9 | HCBAA847_0392 | -
Orotidine-5'-phosphate:diphosphate phospho-alpha-D-ribosyl-transferase | orotate + 5-phosphoribosyl diphosphate <-> diphosphate(3-) + orotidine 5'-phosphate(3-) | intracellular | 2.4.2.10 | HCBAA847_0942 | -
orotidine-5'-phosphate carboxy-lyase (UMP-forming) | H(+) + orotidine 5'-phosphate(3-) <-> CO(2) + UMP(2-) | intracellular | 4.1.1.23 | HCBAA847_1141 | -
Uridine 5'-monophosphate phosphohydrolase | H2O + UMP(2-) <-> uridine + phosphate | intracellular | 3.1.3.1, 3.1.3.2, 3.1.3.25, 3.1.3.31, 3.1.3.5, 3.1.4.16 | HCBAA847_0548 | -
Uridine triphosphate pyrophosphohydrolase | H(+) + diphosphate(3-) + UMP(2-) <-> UTP (3-) + H2O | intracellular | 3.1.3.31, 3.1.4.1, 3.6.1.19, 3.6.1.23, 3.6.1.8, 3.6.1.9 | HCBAA847_1040 | -
UTP:RNA uridylyltransferase | diphosphate(3-) + A 3'-phosphopolynucleotide <-> UTP (3-) + A 3'-phosphopolynucleotide | intracellular | 2.7.7.48, 2.7.7.52, 2.7.7.6 | HCBAA847_0370 or HCBAA847_0616 or HCBAA847_1733 | -
polyribonucleotide:phosphate uridylyltransferase | UDP + A 3'-phosphopolynucleotide <-> A 3'-phosphopolynucleotide + phosphate | intracellular | 2.7.7.8 | HCBAA847_0343 | -
CTP:RNA cytidylyltransferase (DNA-directed) | A 3'-phosphopolynucleotide + CTP(3-) <-> diphosphate(3-) + A 3'-phosphopolynucleotide | intracellular | 2.7.7.48, 2.7.7.6 | HCBAA847_0370 or HCBAA847_0616 or HCBAA847_1733 | -
polyribonucleotide:phosphate cytidylyltransferase | CDP + A 3'-phosphopolynucleotide <-> A 3'-phosphopolynucleotide + phosphate | intracellular | 2.7.7.8 | HCBAA847_0343 | -
Deoxycytidine triphosphate:DNA deoxynucleotidyltransferase (DNA-directed) | diphosphate(3-) + DNA <-> dCTP(3-) + DNA | intracellular | 2.7.7.7 | HCBAA847_0096 or HCBAA847_0170 or HCBAA847_0281 or HCBAA847_0414 or HCBAA847_0449 or HCBAA847_2227 or HCBAA847_2354 | -
ATP:dCDP phosphotransferase | H(+) + ATP + dCDP <-> dCTP(3-) + ADP | intracellular | 2.7.4.6 | HCBAA847_2092 | -
dCTP aminohydrolase | H(+) + H2O + dCTP(3-) <-> NH4(+) + dUTP(3-) | intracellular | 3.5.4.13, 3.5.4.14 | HCBAA847_1764 | -
dUTP nucleotidohydrolase | H2O + dUTP(3-) <-> H(+) + diphosphate(3-) + dUMP | intracellular | 3.6.1.19, 3.6.1.23 | HCBAA847_1269 or HCBAA847_1040 | -
5,10-methylenetetrahydrofolate,NADPH:dUMP C-methyltransferase | H(+) + (6R)-5,10-methylenetetrahydrofolate + dUMP + NADPH <-> dTMP + NADP(+) + (6S)-5,6,7,8-tetrahydrofolate | intracellular | 2.1.1.148 | HCBAA847_2360 | -
ATP:dTMP phosphotransferase | dTDP + ADP <-> dTMP + ATP | intracellular | 2.7.4.12, 2.7.4.9 | HCBAA847_0949 | -
Thymidylate 5'-phosphohydrolase | H2O + dTMP <-> thymidine + phosphate | intracellular | 3.1.3.35, 3.1.3.5 | HCBAA847_0548 | -
NADPH:oxidized-thioredoxin oxidoreductase | H(+) + thioredoxin disulfide + NADPH <-> thioredoxin + NADP(+) | intracellular | 1.6.4.5, 1.8.1.9 | HCBAA847_0049 or HCBAA847_1712 | -
3-hydroxypropionate:NADP+ oxidoreductase | H(+) + 3-oxopropanoate + NADPH <-> NADP(+) + 3-hydroxypropanoate | intracellular | 1.1.1.-, 1.1.1.298 | HCBAA847_1821 | -
2'-Deoxyuridine 5'-diphosphate:oxidized-thioredoxin 2'-oxidoreductase | thioredoxin + UDP <-> thioredoxin disulfide + H2O + dUDP | intracellular | 1.17.4.1 | HCBAA847_0333 or HCBAA847_1083 | -
ATP:dUDP phosphotransferase | H(+) + ATP + dUDP <-> dUTP(3-) + ADP | intracellular | 2.7.4.6 | HCBAA847_2092 | -
ATP:dUMP phosphotransferase | dUDP + ADP <-> dUMP + ATP | intracellular | 2.7.4.14, 2.7.4.22, 2.7.4.25, 2.7.4.4, 2.7.4.9, 2.7.4.- | HCBAA847_0949 | -
2'-Deoxycytidine diphosphate:oxidized-thioredoxin 2'-oxidoreductase | thioredoxin + CDP <-> thioredoxin disulfide + H2O + dCDP | intracellular | 1.17.4.1 | HCBAA847_0333 or HCBAA847_1083 | -
deoxythymidine triphosphate:DNA deoxynucleotidyltransferase (DNA-directed) | diphosphate(3-) + DNA <-> dTTP(3-) + DNA | intracellular | 2.7.7.7 | HCBAA847_0096 or HCBAA847_0170 or HCBAA847_0281 or HCBAA847_0414 or HCBAA847_0449 or HCBAA847_2227 or HCBAA847_2354 | -
ATP:dTDP phosphotransferase | H(+) + dTDP + ATP <-> dTTP(3-) + ADP | intracellular | 2.7.4.6 | HCBAA847_2092 | -
CTP aminohydrolase | H(+) + H2O + CTP(3-) <-> UTP (3-) + NH4(+) | intracellular | 3.5.4.13 | HCBAA847_1764 | -
UTP:ammonia ligase (ADP-forming) | 2 H(+) + CTP(3-) + ADP + phosphate <-> UTP (3-) + NH4(+) + ATP | intracellular | 6.3.4.2 | HCBAA847_0452 | -
ATP:UDP phosphotransferase | H(+) + UDP + ATP <-> UTP (3-) + ADP | intracellular | 2.7.4.6 | HCBAA847_2092 | -
UTP:L-glutamine amido-ligase (ADP-forming) | 2 H(+) + CTP(3-) + ADP + L-glutamate + phosphate <-> UTP (3-) + H2O + ATP + L-glutamine zwitterion | intracellular | 6.3.4.2 | HCBAA847_0452 | -
hydrogen-carbonate:L-glutamine amido-ligase (ADP-forming, carbamate-phosphorylating) | H2O + 2 ATP + L-glutamine zwitterion + bicarbonate <-> 2 H(+) + carbamoyl phosphate(2-) + 2 ADP + L-glutamate + phosphate | intracellular | 6.3.5.5 | HCBAA847_0816 or HCBAA847_0892 or HCBAA847_2009 | -
carbamoyl-phosphate:L-aspartate carbamoyltransferase | H(+) + N-carbamoyl-L-aspartate(2-) + phosphate <-> carbamoyl phosphate(2-) + L-aspartate(1-) | intracellular | 2.1.3.2 | HCBAA847_1839 | -
(S)-dihydroorotate:fumarate oxidoreductase | orotate + succinate(2-) <-> (S)-dihydroorotate + fumarate(2-) | intracellular | 1.3.98.1 | HCBAA847_1216 | -
(S)-dihydroorotate amidohydrolase | H2O + (S)-dihydroorotate <-> H(+) + N-carbamoyl-L-aspartate(2-) | intracellular | 3.5.2.3 | HCBAA847_0325 or HCBAA847_0979 | -
(S)-dihydroorotate:quinone oxidoreductase | orotate + a quinol <-> a quinone + (S)-dihydroorotate | intracellular | 1.3.5.2 | HCBAA847_1216 | -
(S)-dihydroorotate:NAD+ oxidoreductase | H(+) + NADH(2-) + orotate <-> (S)-dihydroorotate + NAD(+) | intracellular | 1.3.1.14, 1.3.3.2, 1.3.99.11 | HCBAA847_1216 | -
ATP:CDP phosphotransferase | H(+) + CDP + ATP <-> CTP(3-) + ADP | intracellular | 2.7.4.3, 2.7.4.6 | HCBAA847_2092 | -
Cytidine-5'-monophosphate phosphohydrolase | H2O + CMP <-> cytidine + phosphate | intracellular | 3.1.3.1, 3.1.3.2, 3.1.3.5 | HCBAA847_0548 | -
2'-Deoxycytidine 5'-monophosphate phosphohydrolase | H2O + dCMP(2-) <-> 2'-deoxycytidine + phosphate | intracellular | 3.1.3.-, 3.1.3.5 | HCBAA847_0548 | -

Subsystem: Pyrimidine metabolism